Selenocompound metabolism in Streptococcus peroris ATCC 700780
Subsystem of 888746.3 (emmamglass/ProbioticsAndWomensHealth), a genome-scale metabolic model of Streptococcus peroris ATCC 700780. It holds 6 reactions and 16 genes.
The model file names no subsystems; reactions are grouped by the subsystem or pathway that their identifiers have in BiGG, VMH, KEGG or MetaCyc, so a group may be only a fragment of its pathway.
Gene identifiers with a prefix, such as fer:FNB15_04195, appear to be sequence matches in KEGG and can belong to other species.

1. ATP:selenate adenylyltransferase (rxn23129_c), EC 2.7.7.4
   Selenate + ATP <=> PPi + Adenylylselenate  (cytosol)
   Genes: fer:FNB15_04195 or anc:GBB76_10480 or bob:GN304_01215 or bcee:V568_102001 or rpd:RPD_1153 or gur:Gura_3828 or cfm:BJL90_12025

2. Hydrogen selenide:NADP+ oxidoreductase (rxn32752_c), EC 1.8.1.-, 1.8.1.9
   Selenite + 3 NADPH + 4 H+ <=> Selenide + 3 H2O + 3 NADP  (cytosol)
   Genes: cln:UPTC3659_1133 or sor:SOR_1321 or pdq:CL55_00015450 or msal:DSM43276_02439 or shg:Sph21_1480

3. methaneselenol:NADP+ oxidoreductase (rxn16213_c), EC 1.8.1.9
   Methylselenic acid + 2 NADPH + 3 H+ <=> Methaneselenol + 2 H2O + 2 NADP  (cytosol)
   Genes: cln:UPTC3659_1133 or sor:SOR_1321 or pdq:CL55_00015450 or msal:DSM43276_02439 or shg:Sph21_1480

4. O-phosphorylhomoserine phosphate-lyase (adding selenocysteine) (rxn31264_c), EC 2.5.1.48
   O-Phosphorylhomoserine + Selenocysteine <=> Phosphate + Selenocystathionine  (cytosol)
   Genes: sgw:D7D53_05715

5. Selenocystathionine L-homocysteine-lyase (deaminating) (rxn03379_c), EC 4.4.1.8
   Selenocystathionine + H2O <=> NH3 + Pyruvate + Selenohomocysteine  (cytosol)
   Genes: stv:V470_03015

6. 5-methyltetrahydropteroyltri-L-glutamate:L-selenohomocysteine Se-methyltransferase (rxn16206_c), EC 2.1.1.13, 2.1.1.14
   5-Methyltetrahydropteroyltri-L-glutamate + Selenohomocysteine <=> Tetrahydropteroyltri-L-glutamate + Selenomethionine  (cytosol)
   Genes: daa:AKL17_2636 or strn:SNAG_1486

Genes: fer:FNB15_04195, anc:GBB76_10480, bob:GN304_01215, bcee:V568_102001, rpd:RPD_1153, gur:Gura_3828, cfm:BJL90_12025, cln:UPTC3659_1133, sor:SOR_1321, pdq:CL55_00015450, msal:DSM43276_02439, shg:Sph21_1480, daa:AKL17_2636, strn:SNAG_1486, stv:V470_03015, sgw:D7D53_05715